A KEGG organism pathway
Organism: Rhodococcus sp. B7740 (Prokaryotes > Bacteria > Actinomycetota > Rhodococcus)
Projected from a reference pathway through KEGG orthologs, so not all of it need apply to this organism.

Genes:
- NY08_1885: Preprotein translocase secY subunit [K03076]
- NY08_4832: Preprotein translocase subunit SecE [K03073]
- NY08_1104: Preprotein translocase subunit SecG [K03075]
- NY08_1170: Protein-export membrane protein SecD [K03072]
- NY08_1169: Protein-export membrane protein SecF [K03074]
- NY08_1171: Preprotein translocase subunit YajC [K03210]
- NY08_1790: Inner membrane protein translocase component YidC, long form [K03217]
- NY08_3670: Inner membrane protein translocase component YidC, long form [K03217]
- NY08_741: Protein export cytoplasm protein SecA ATPase RNA helicase [K03070; EC 7.4.2.8]
- NY08_1665: Protein export cytoplasm protein SecA ATPase RNA helicase [K03070; EC 7.4.2.8]
- NY08_1456: Signal recognition particle, subunit Ffh SRP54 [K03106; EC 3.6.5.4]
- NY08_1461: Signal recognition particle receptor protein FtsY (alpha subunit) [K03110]
- NY08_670: Arsenical pump-driving ATPase [K01551; EC 7.3.2.7, 7.3.-.-]
- NY08_1003: Twin-arginine translocation protein TatA [K03116]
- NY08_3030: Twin-arginine translocation protein TatA [K03116]
- NY08_5059: Twin-arginine translocation protein TatB [K03117]
- NY08_3032: Twin-arginine translocation protein TatB [K03117]
- NY08_1002: Twin-arginine translocation protein TatC [K03118]
- NY08_3031: Twin-arginine translocation protein TatC [K03118]
- NY08_1445: Signal peptidase I [K03100; EC 3.4.21.89]
- NY08_721: Lipoprotein signal peptidase [K03101; EC 3.4.23.36]

The pathway described above: Protein export - Rhodococcus sp. B7740
KEGG pathway rhb03060
Class: Genetic Information Processing > Folding, sorting and degradation
